# Benzoate degradation - Enterobacter hormaechei subsp. xiangfangensis 34399
KEGG pathway eclx00362
Organism: Enterobacter hormaechei subsp. xiangfangensis 34399 (Prokaryotes > Bacteria > Enterobacteria > Enterobacter)
The steps and any description are KEGG's general ones. This genome's genes are matched to them by orthology.
Class: Metabolism > Xenobiotics biodegradation and metabolism

Reactions:
- Cyclohexane-1-carboxylate => trans-4-Hydroxycyclohexanecarboxylate. Cyclohexane-1-carboxylate + 2 Reduced ferredoxin + Oxygen + 2 H+ <=> trans-4-Hydroxycyclohexanecarboxylate + 2 Oxidized ferredoxin + H2O (R13327, EC 1.14.15.40). Catalysed by 3-phenylpropionate/trans-cinnamate dioxygenase ferredoxin reductase component: LI66_18670; ferredoxin, 2Fe-2S: LI66_16260.
- 2-Hydroxymuconate <=> gamma-Oxalocrotonate (R03966, EC 5.3.2.6). Catalysed by 4-oxalocrotonate tautomerase: LI66_11265.
- 3-Oxoadipyl-CoA => Succinyl-CoA + Acetyl-CoA. Succinyl-CoA + Acetyl-CoA <=> CoA + 3-Oxoadipyl-CoA (R00829, EC 2.3.1.16). Catalysed by acetyl-CoA acyltransferase: fadI (LI66_15610), fadA (LI66_21805).
- 3-Hydroxypimeloyl-CoA => 3-Oxopimeloyl-CoA. 3-Hydroxypimeloyl-CoA + NAD+ <=> 3-Oxopimeloyl-CoA + NADH + H+ (R05305, EC 1.1.1.35). Catalysed by 3-hydroxyacyl-CoA dehydrogenase / enoyl-CoA hydratase / 3-hydroxybutyryl-CoA epimerase: fadJ (LI66_15605); 3-hydroxyacyl-CoA dehydrogenase / enoyl-CoA hydratase / 3-hydroxybutyryl-CoA epimerase / enoyl-CoA isomerase: fadB (LI66_21800).
- 3-Oxopimeloyl-CoA => Glutaryl-CoA. 3-Oxopimeloyl-CoA + CoA <=> Glutaryl-CoA + Acetyl-CoA (R05586, EC 2.3.1.16). Catalysed by acetyl-CoA acyltransferase: fadI, fadA.
- Crotonoyl-CoA => (S)-3-Hydroxybutanoyl-CoA. (S)-3-Hydroxybutanoyl-CoA <=> Crotonoyl-CoA + H2O (R03026, EC 4.2.1.17). Catalysed by enoyl-CoA hydratase: LI66_10270; 3-hydroxyacyl-CoA dehydrogenase / enoyl-CoA hydratase / 3-hydroxybutyryl-CoA epimerase: fadJ; 3-hydroxyacyl-CoA dehydrogenase / enoyl-CoA hydratase / 3-hydroxybutyryl-CoA epimerase / enoyl-CoA isomerase: fadB.
- (S)-3-Hydroxybutanoyl-CoA => Acetoacetyl-CoA. (S)-3-Hydroxybutanoyl-CoA + NADP+ <=> Acetoacetyl-CoA + NADPH + H+ (R01976, EC 1.1.1.157). Catalysed by 3-hydroxybutyryl-CoA dehydrogenase: LI66_10280.
- Acetoacetyl-CoA => Acetyl-CoA. 2 Acetyl-CoA <=> CoA + Acetoacetyl-CoA (R00238, EC 2.3.1.16, 2.3.1.9). Catalysed by acetyl-CoA C-acetyltransferase: LI66_18285; acetyl-CoA acyltransferase: fadI, fadA.
